One subsystem of W294_S159.asm1 (Gibbons-Lab/2023_cdiff_venturelli), a genome-scale metabolic model of an organism or community that the file does not name: 7 reactions and 13 genes.
The model file names no subsystems; reactions are grouped by the subsystem or pathway that their identifiers have in BiGG, VMH, KEGG or MetaCyc, so a group may be only a fragment of its pathway.

reaction | equation | compartment | EC | gene rule | PMID
Alanyl aminopeptidase (cys-gly) | Cys Gly + H2O => L-Cysteine + Glycine | cytosol | 3.4.11.1, 3.4.11.2, 3.4.11.23, 3.4.13.-, 3.4.13.18 | W294_S159_k141_139_67 or W294_S159_k141_203_79 or W294_S159_k141_206_14 or (W294_S159_k141_10_100 and W294_S159_k141_181_25) | -
Cysteine Desulfhydrase | L-Cysteine + H2O => Hydrogen sulfide + Ammonium + Pyruvate | cytosol | 4.4.1.1, 4.4.1.28, 4.4.1.8 | W294_S159_k141_139_68 or W294_S159_k141_174_55 or W294_S159_k141_200_24 or W294_S159_k141_90_173 | -
Cysteine synthase | O-Acetyl-L-serine + Hydrogen sulfide => Acetate + L-Cysteine + H+ | cytosol | 2.5.1.47, 2.5.1.65 | W294_S159_k141_10_97 or W294_S159_k141_67_64 | -
Cysteine synthase | O-Acetyl-L-serine + Hydrogen sulfide => Acetate + L-Cysteine + H+ | cytosol | 2.5.1.47, 2.5.1.65 | W294_S159_k141_67_64 | -
Serine O-acetyltransferase | Acetyl-CoA + L-Serine <=> O-Acetyl-L-serine + CoA | cytosol | 2.3.1.30 | W294_S159_k141_10_98 | -
Cysteine synthase  Thiosulfate | O-Acetyl-L-serine + Reduced thioredoxin + Thiosulfate => Acetate + L-Cysteine + H+ + Sulfite + Oxidized thioredoxin | cytosol | 2.5.1.47, 2.5.1.49, 4.2.99.8 | W294_S159_k141_67_64 | -
Sulfite reductase (NADPH2) | 5 H+ + 3 NADPH + Sulfite => 3 H2O + Hydrogen sulfide + 3 NADP+ | cytosol | 1.8.1.2 | W294_S159_k141_177_26 | -

Genes: W294_S159_k141_67_64, W294_S159_k141_139_67, W294_S159_k141_203_79, W294_S159_k141_206_14, W294_S159_k141_10_100, W294_S159_k141_181_25, W294_S159_k141_139_68, W294_S159_k141_174_55, W294_S159_k141_200_24, W294_S159_k141_90_173, W294_S159_k141_10_97, W294_S159_k141_10_98, W294_S159_k141_177_26

Subsystem: Cysteine Metabolism